. (ModelSEED/MicrobiomeNotebooks): Transport
Organism: Adlercreutzia equolifaciens DSM 19450
75 reactions and 128 genes.
The model file names no subsystems; reactions are grouped by the subsystem or pathway that their identifiers have in BiGG, VMH, KEGG or MetaCyc, so a group may be only a fragment of its pathway.

reaction | equation | compartment | EC | gene rule | PMID
rxn05561_c0: Transport of dicarboxylates, extracellular | H+ [extracellular] + Fumarate [extracellular] <-> H+ [cytosol] + Fumarate [cytosol] | several | 2.A.56.-.- | JACNIE_00580 | -
rxn05625_c0: nitrite transport in via proton symport, reversible | H+ [extracellular] + Nitrite [extracellular] <-> H+ [cytosol] + Nitrite [cytosol] | several | - | JACNIE_10810 | -
rxn05654_c0: Transport of succinate, extracellular | Succinate [extracellular] + H+ [extracellular] <-> Succinate [cytosol] + H+ [cytosol] | several | 2.A.56.-.- | JACNIE_00580 | -
rxn10344_c0: Lead (Pb+2) ABC transporter | H2O [cytosol] + ATP [cytosol] + Pb [cytosol] -> ADP [cytosol] + Phosphate [cytosol] + H+ [cytosol] + Pb [extracellular] | several | - | JACNIE_07910 or JACNIE_09085 | -
rxn11268_c0: phosphate ABC transporter permease protein | PPi [cytosol] + H+ [cytosol] -> PPi [extracellular] + H+ [extracellular] | several | - | JACNIE_03180 or JACNIE_07830 | -
rxn05687_c0: Transport of putrescine, extracellular | H+ [extracellular] + Putrescine [extracellular] -> H+ [cytosol] + Putrescine [cytosol] | several | - | JACNIE_00160 | -
rxn05221_c0: Na+/Proline-L symporter | L-Proline [extracellular] + Na+ [extracellular] <-> L-Proline [cytosol] + Na+ [cytosol] | several | - | JACNIE_10365 or JACNIE_07470 | -
rxn05516_c0: Cadmium-translocating P-type ATPase | H2O [cytosol] + ATP [cytosol] + Cd2+ [cytosol] -> ADP [cytosol] + Phosphate [cytosol] + H+ [cytosol] + Cd2+ [extracellular] | several | 3.6.3.3, 3.6.3.46, 3.A.3.-.- | JACNIE_07910 or JACNIE_09085 | -
rxn05298_c0: Na+/glutamate symport | L-Glutamate [extracellular] + Na+ [extracellular] <-> L-Glutamate [cytosol] + Na+ [cytosol] | several | - | JACNIE_00580 | -
rxn05297_c0: GLUt2 | L-Glutamate [extracellular] + H+ [extracellular] <-> L-Glutamate [cytosol] + H+ [cytosol] | several | - | JACNIE_00580 | -
rxn05466_c0: Ammonia transport via diffusion | NH3 [extracellular] <-> NH3 [cytosol] | several | - | JACNIE_03155 | -
rxn05174_c0: nickel transport via ABC system | H2O [cytosol] + ATP [cytosol] + Ni2+ [extracellular] -> ADP [cytosol] + Phosphate [cytosol] + H+ [cytosol] + Ni2+ [cytosol] | several | 3.6.3.24, 7.2.2.i | JACNIE_06505 and JACNIE_06500 and JACNIE_06510 and JACNIE_06515 and JACNIE_00325 and JACNIE_06495 | -
rxn05595_c0: potassium irreversible transport via proton symporter | H+ [extracellular] + K+ [extracellular] <-> H+ [cytosol] + K+ [cytosol] | several | 2.A.37.-.- | JACNIE_08905 or JACNIE_10235 or JACNIE_00700 or JACNIE_00705 or JACNIE_08895 or JACNIE_08900 | -
rxn05145_c0: phosphate-transporting ATPase | H2O [cytosol] + ATP [cytosol] + Phosphate [extracellular] -> ADP [cytosol] + 2 Phosphate [cytosol] + H+ [cytosol] | several | 3.6.3.27, 3.A.1.7.-, 7.3.2.1 | (JACNIE_11250 and JACNIE_11240 and JACNIE_11245 and JACNIE_11255) or JACNIE_00390 or JACNIE_00395 or JACNIE_07650 or JACNIE_09475 or JACNIE_10850 | -
rxn05188_c0: ferrichrome transport via ABC system | H2O [cytosol] + ATP [cytosol] + Ferrichrome [extracellular] -> ADP [cytosol] + Phosphate [cytosol] + H+ [cytosol] + Ferrichrome [cytosol] | several | - | JACNIE_05650 | -
rxn05217_c0: Aspartate-H+ symport | L-Aspartate [extracellular] + H+ [extracellular] <-> L-Aspartate [cytosol] + H+ [cytosol] | several | - | JACNIE_00580 | -
rxn05496_c0: L-alanine transport in via proton symport | L-Alanine [extracellular] + H+ [extracellular] <-> L-Alanine [cytosol] + H+ [cytosol] | several | - | JACNIE_00720 | -
rxn05215_c0: Alanine-Sodium symporter | L-Alanine [extracellular] + Na+ [extracellular] <-> L-Alanine [cytosol] + Na+ [cytosol] | several | - | JACNIE_00720 | -
rxn05202_c0: Xanthine ion-coupled transport | H+ [extracellular] + XAN [extracellular] <-> H+ [cytosol] + XAN [cytosol] | several | 2.A.40.-.- | JACNIE_08105 | -
rxn05645_c0: riboflavin transport in via proton symport | H+ [extracellular] + Riboflavin [extracellular] <-> H+ [cytosol] + Riboflavin [cytosol] | several | - | JACNIE_03660 | -
rxn05148_c0: Heme transport via ABC system | H2O [cytosol] + ATP [cytosol] + Heme [extracellular] -> ADP [cytosol] + Phosphate [cytosol] + Heme [cytosol] + H+ [cytosol] | several | - | (JACNIE_02875 and JACNIE_02880) or JACNIE_02885 | -
rxn05494_c0: D-alanine transport via proton symport | H+ [extracellular] + D-Alanine [extracellular] <-> H+ [cytosol] + D-Alanine [cytosol] | several | 2.A.3.1.- | JACNIE_00720 | -
rxn05312_c0: Inorganic phosphate transporter | Phosphate [cytosol] + H+ [cytosol] -> Phosphate [extracellular] + H+ [extracellular] | several | 2.A.20.-.- | JACNIE_03180 or JACNIE_07830 | -
rxn05559_c0: formate transport in via proton symport | Formate [extracellular] + H+ [extracellular] <-> Formate [cytosol] + H+ [cytosol] | several | - | JACNIE_01620 or JACNIE_08265 | -
sul00010_c0: sul00010_c | Formate [cytosol] + 3 H+ [cytosol] + 2 Cytochrome c3+ [cytosol] -> CO2 [cytosol] + H+ [extracellular] + 2 Cytochrome c2+ [cytosol] | several | - | JACNIE_02135 and JACNIE_01565 | -
rxn14427_c0: Nitrate reductase cytochrome-c type (2 protons translocated) | 3 H+ [extracellular] + Nitrate [cytosol] + Cytochrome c2+ [cytosol] -> H2O [cytosol] + Nitrite [cytosol] + Cytochrome c3+ [cytosol] | several | - | JACNIE_02840 | -
rxn05209_c0: Proton sodium antiport | H+ [cytosol] + Na+ [extracellular] <-> H+ [extracellular] + Na+ [cytosol] | several | - | JACNIE_07930 or JACNIE_04055 or JACNIE_10360 or JACNIE_10565 or JACNIE_07930 | -
rxn13892_c0: phosphonate-transporting ATPase | H2O [cytosol] + ATP [cytosol] + Phosphonate [extracellular] -> ADP [cytosol] + Phosphate [cytosol] + H+ [cytosol] + Phosphonate [cytosol] | several | 3.6.3.28, 7.3.2.2 | JACNIE_08610 and JACNIE_08605 and JACNIE_08610 and JACNIE_08600 and JACNIE_08615 | -
rxn05618_c0: manganese transport in via proton symport | Mn2+ [extracellular] + H+ [extracellular] -> Mn2+ [cytosol] + H+ [cytosol] | several | 2.A.55.-.- | JACNIE_10350 | -
rxn05603_c0: D-malate transport in via proton symport | H+ [extracellular] + D-Malate [extracellular] <-> H+ [cytosol] + D-Malate [cytosol] | several | - | JACNIE_00580 | -
rxn05627_c0: nitrate transport in via proton symport | H+ [extracellular] + Nitrate [extracellular] -> H+ [cytosol] + Nitrate [cytosol] | several | - | JACNIE_10810 | -
rxn09003_c0: Nitrate reductase (Menaquinol-8) (periplasm) | H+ [extracellular] + Nitrate [cytosol] + Menaquinol 8 [cytosol] -> H2O [cytosol] + Nitrite [cytosol] + Menaquinone 8 [cytosol] | several | - | JACNIE_02840 | -
rxn09001_c0: Nitrate reductase (Ubiquinol-8) (periplasm) | H+ [extracellular] + Nitrate [cytosol] + Ubiquinol-8 [cytosol] -> H2O [cytosol] + Nitrite [cytosol] + Ubiquinone-8 [cytosol] | several | 1.7.99.4 | JACNIE_02835 and JACNIE_02840 and (JACNIE_01155 or JACNIE_01240 or JACNIE_01865 or JACNIE_02855 or JACNIE_09425 or JACNIE_09695) | -
rxn05313_c0: phosphate transport in/out via three Na+ symporter | Phosphate [extracellular] + 3 Na+ [extracellular] -> Phosphate [cytosol] + 3 Na+ [cytosol] | several | 2.A.58.-.- | JACNIE_11235 | -
rxn05616_c0: magnesium transport in/out via permease (no H+) | Mg [cytosol] <-> Mg [extracellular] | several | 1.A.35.-.- | JACNIE_07940 | -
rxn05651_c0: sulfate transport in via proton symport | Sulfate [extracellular] + H+ [extracellular] <-> Sulfate [cytosol] + H+ [cytosol] | several | 2.A.53.-.- | JACNIE_08930 | -
rxn05223_c0: Biotin ABC transporter | H2O [cytosol] + ATP [cytosol] + BIOT [extracellular] -> ADP [cytosol] + Phosphate [cytosol] + H+ [cytosol] + BIOT [cytosol] | several | - | (JACNIE_00335 or JACNIE_02895 or JACNIE_08550) and JACNIE_08300 | -
rxn05187_c0: Vitamin ABC transport | H2O [cytosol] + ATP [cytosol] + Vitamin B12 [extracellular] -> ADP [cytosol] + Phosphate [cytosol] + H+ [cytosol] + Vitamin B12 [cytosol] | several | - | JACNIE_10855 | -
rxn05197_c0: Uracil permease | H+ [extracellular] + Uracil [extracellular] <-> H+ [cytosol] + Uracil [cytosol] | several | 2.A.40.-.- | JACNIE_10515 | -
rxn08070_c0: Adenosylcobalamin transport via ABC system (periplasm) | H2O [cytosol] + ATP [cytosol] + Calomide [extracellular] -> ADP [cytosol] + Phosphate [cytosol] + H+ [cytosol] + Calomide [cytosol] | several | 3.6.3.33 | JACNIE_10855 | -
rxn08762_c0: K(+)-importing ATPase | H2O [cytosol] + ATP [cytosol] + K+ [extracellular] -> ADP [cytosol] + Phosphate [cytosol] + H+ [cytosol] + K+ [cytosol] | several | 3.6.3.10, 3.6.3.12, 7.2.2.d | JACNIE_08245 and JACNIE_08240 and JACNIE_08235 | -
rxn08192_c0: Cob(1)alamin transport via ABC system (periplasm) | H2O [cytosol] + ATP [cytosol] + Cbl [extracellular] -> ADP [cytosol] + Phosphate [cytosol] + H+ [cytosol] + Cbl [cytosol] | several | 3.6.3.33 | JACNIE_10855 | -
rxn08734_c0: hydrogenase (ubiquinone-8: 2 protons) (periplasm) | 2 H+ [cytosol] + H2 [cytosol] + Ubiquinone-8 [cytosol] -> 2 H+ [extracellular] + Ubiquinol-8 [cytosol] | several | 1.18.99.1 | JACNIE_06640 and JACNIE_06355 | -
rxn08355_c0: Dimethyl sulfoxide reductase (Menaquinol 8) (periplasm) | DMSO [extracellular] + Menaquinol 8 [cytosol] -> H2O [extracellular] + Methyl sulfide [extracellular] + Menaquinone 8 [cytosol] | several | - | (JACNIE_00945 or JACNIE_11070) and (JACNIE_00950 or JACNIE_00995 or JACNIE_01000 or JACNIE_01135 or JACNIE_01220 or JACNIE_01810 or JACNIE_01815 or JACNIE_01845 or JACNIE_03075 or JACNIE_04310 or JACNIE_04885 or JACNIE_05830 or JACNIE_06235 or JACNIE_06540 or JACNIE_08490 or JACNIE_09440 or JACNIE_09710 or JACNIE_10415 or JACNIE_11065 or JACNIE_11270) and (JACNIE_00990 or JACNIE_01820 or JACNIE_03080 or JACNIE_04305 or JACNIE_04880 or JACNIE_05835 or JACNIE_06240 or JACNIE_06545 or JACNIE_08495 or JACNIE_10420 or JACNIE_11075 or JACNIE_11275) and (JACNIE_01010 or JACNIE_01140 or JACNIE_01225 or JACNIE_01805 or JACNIE_01850 or JACNIE_09380 or JACNIE_09435 or JACNIE_09705 or JACNIE_10005) | -
rxn08359_c0: Dimethyl sulfide transport via diffusion (extracellular to periplasm) | Methyl sulfide [cytosol] <-> Methyl sulfide [extracellular] | several | - | - | -
rxn08153_c0: arginine/ornithine antiporter (periplasm) | L-Arginine [extracellular] + Ornithine [cytosol] <-> L-Arginine [cytosol] + Ornithine [extracellular] | several | - | JACNIE_01685 or JACNIE_02580 or JACNIE_03990 or JACNIE_05080 or JACNIE_06690 or JACNIE_10525 | -
rxn09165_c0: Pantothenate sodium symporter (periplasm) | PAN [extracellular] + Na+ [extracellular] <-> PAN [cytosol] + Na+ [cytosol] | several | - | JACNIE_05860 | -
rxn08661_c0: glycine transport in via sodium symport (periplasm) | Glycine [extracellular] + Na+ [extracellular] <-> Glycine [cytosol] + Na+ [cytosol] | several | - | JACNIE_08625 | -
rxn08241_c0: cobalt (Co+2) transport via diffusion (extracellular to periplasm) | Co2+ [cytosol] <-> Co2+ [extracellular] | several | - | JACNIE_07940 | -
rxn08715_c0: Mercury (Hg+2) ABC transporter (periplasm) | H2O [cytosol] + ATP [cytosol] + Hg2+ [cytosol] -> ADP [cytosol] + Phosphate [cytosol] + H+ [cytosol] + Hg2+ [extracellular] | several | - | JACNIE_07910 or JACNIE_09085 | -
rxn09171_c0: Na+/Propionate symporter (periplasm) | Propionate [extracellular] + Na+ [extracellular] <-> Propionate [cytosol] + Na+ [cytosol] | several | - | JACNIE_07470 | -
rxn43657_c0: Zn2+:proton symport | Zn2+ [extracellular] + H+ [extracellular] <-> Zn2+ [cytosol] + H+ [cytosol] | several | - | (JACNIE_08800 or JACNIE_09895) and JACNIE_09895 and JACNIE_08800 | -
rxn05469_c0: pyruvate reversible transport via proton symport | Pyruvate [extracellular] + H+ [extracellular] <-> Pyruvate [cytosol] + H+ [cytosol] | several | - | - | -
rxn05319_c0: H2Ot5 | H2O [extracellular] <-> H2O [cytosol] | several | - | - | -
rxn05730_c0: Tetrathionate transport in via proton symport | H+ [extracellular] + Tetrathionate [extracellular] <-> H+ [cytosol] + Tetrathionate [cytosol] | several | - | - | -
rxn05488_c0: acetate reversible transport via proton symport | Acetate [extracellular] + H+ [extracellular] <-> Acetate [cytosol] + H+ [cytosol] | several | 2.A.1.13.- | - | -
rxn10471_c0: Methane Transport | Methane [extracellular] <-> Methane [cytosol] | several | - | - | -
rxn05195_c0: ATP phosphohydrolase (ferric-ion-transporting) | H2O [cytosol] + ATP [cytosol] + fe3 [extracellular] -> ADP [cytosol] + Phosphate [cytosol] + H+ [cytosol] + fe3 [cytosol] | several | 3.6.3.30, 7.2.2.e | - | -
rxn05468_c0: O2 transport via diffusion | O2 [extracellular] -> O2 [cytosol] | several | - | - | -
rxn05467_c0: CO2 transporter via diffusion | CO2 [extracellular] <-> CO2 [cytosol] | several | - | - | -
rxn39175_c0: TrnRxn_cpd03662 | n-Butanol [cytosol] <-> n-Butanol [extracellular] | several | - | - | -
rxn08032_c0: acetaldehyde transport via diffusion (extracellular to periplasm) | Acetaldehyde [cytosol] <-> Acetaldehyde [extracellular] | several | - | - | -
rxn08691_c0: hydrogen transport via diffusion (extracellular to periplasm) | H2 [cytosol] <-> H2 [extracellular] | several | - | - | -
rxn08350_c0: D-lactate transport via proton symport (periplasm) | H+ [extracellular] + D-Lactate [extracellular] <-> H+ [cytosol] + D-Lactate [cytosol] | several | - | - | -
rxn08689_c0: h2s transport (periplasm) | H2S [cytosol] <-> H2S [extracellular] | several | - | - | -
rxn09260_c0: sulfite transport via diffusion (extracellular to periplasm) | Sulfite [cytosol] <-> Sulfite [extracellular] | several | - | - | -
rxn09330_c0: thiosulfate transport via diffusion (extracellular to periplasm) | H2S2O3 [cytosol] <-> H2S2O3 [extracellular] | several | - | - | -
rxn05612_c0: melibiose transport in via symport | H+ [extracellular] + Melibiose [extracellular] -> Melibiose [cytosol] + H+ [cytosol] | several | - | - | -
rxn10481_c0: Copper transport via ABC system | H2O [cytosol] + ATP [cytosol] + Cu2+ [extracellular] -> ADP [cytosol] + Phosphate [cytosol] + Cu2+ [cytosol] + H+ [cytosol] | several | - | JACNIE_07910 or JACNIE_09085 | -
rxn05528_c0: Copper-transporting ATPase | H2O [cytosol] + ATP [cytosol] + Cu2+ [cytosol] -> ADP [cytosol] + Phosphate [cytosol] + Cu2+ [extracellular] + H+ [cytosol] | several | 3.6.3.-, 3.6.3.4, 3.A.3.-.- | JACNIE_07910 or JACNIE_09085 | -
rxn05555_c0: iron (II) transport via ABC system | H2O [cytosol] + ATP [cytosol] + Fe2+ [extracellular] -> ADP [cytosol] + Phosphate [cytosol] + H+ [cytosol] + Fe2+ [cytosol] | several | - | JACNIE_09240 | -
rxn08475_c0: iron (II) transport via diffusion (extracellular to periplasm) | Fe2+ [cytosol] <-> Fe2+ [extracellular] | several | - | JACNIE_09240 or JACNIE_09240 | -
rxn14419_c0: cytochrome-bd oxidase (2 protons translocated) | 0.5 O2 [cytosol] + 4 H+ [cytosol] + cytochrome-bd-red [cytosol] -> H2O [cytosol] + 2 H+ [extracellular] + cytochrome-bd-ox [cytosol] | several | - | JACNIE_06635 and JACNIE_06640 | -
rxn14418_c0: cytochrome-bd reductase (ubiquinol: 2 protons) | Ubiquinol-8 [cytosol] + cytochrome-bd-ox [cytosol] -> 2 H+ [extracellular] + Ubiquinone-8 [cytosol] + cytochrome-bd-red [cytosol] | several | - | JACNIE_06635 and JACNIE_06640 | -
rxn14420_c0: cytochrome-bd reductase (menaquinol: 2 protons) | Menaquinol 8 [cytosol] + cytochrome-bd-ox [cytosol] -> 2 H+ [extracellular] + Menaquinone 8 [cytosol] + cytochrome-bd-red [cytosol] | several | - | JACNIE_06635 and JACNIE_06640 | -

Genes: JACNIE_00580, JACNIE_10810, JACNIE_07910, JACNIE_09085, JACNIE_03180, JACNIE_07830, JACNIE_00160, JACNIE_10365, JACNIE_07470, JACNIE_03155, JACNIE_06505, JACNIE_06500, JACNIE_06510, JACNIE_06515, JACNIE_00325, JACNIE_06495, JACNIE_09240, JACNIE_08905, JACNIE_10235, JACNIE_00700, JACNIE_00705, JACNIE_08895, JACNIE_08900, JACNIE_11250, JACNIE_11240, JACNIE_11245, JACNIE_11255, JACNIE_00390, JACNIE_00395, JACNIE_07650, JACNIE_09475, JACNIE_10850, JACNIE_05650, JACNIE_00720, JACNIE_08105, JACNIE_03660, JACNIE_02875, JACNIE_02880, JACNIE_02885, JACNIE_01620, JACNIE_08265, JACNIE_07930, JACNIE_04055, JACNIE_10360, JACNIE_10565, JACNIE_08610, JACNIE_08605, JACNIE_08600, JACNIE_08615, JACNIE_10350, JACNIE_11235, JACNIE_07940, JACNIE_08930, JACNIE_00335, JACNIE_02895, JACNIE_08550, JACNIE_08300, JACNIE_10855, JACNIE_10515, JACNIE_02840, JACNIE_06635, JACNIE_06640, JACNIE_08245, JACNIE_08240, JACNIE_08235, JACNIE_06355, JACNIE_02835, JACNIE_01155, JACNIE_01240, JACNIE_01865, JACNIE_02855, JACNIE_09425, JACNIE_09695, JACNIE_00945, JACNIE_11070, JACNIE_00950, JACNIE_00995, JACNIE_01000, JACNIE_01135, JACNIE_01220, JACNIE_01810, JACNIE_01815, JACNIE_01845, JACNIE_03075, JACNIE_04310, JACNIE_04885, JACNIE_05830, JACNIE_06235, JACNIE_06540, JACNIE_08490, JACNIE_09440, JACNIE_09710, JACNIE_10415, JACNIE_11065, JACNIE_11270, JACNIE_00990, JACNIE_01820, JACNIE_03080, JACNIE_04305, JACNIE_04880, JACNIE_05835, JACNIE_06240, JACNIE_06545, JACNIE_08495, JACNIE_10420, JACNIE_11075, JACNIE_11275, JACNIE_01010, JACNIE_01140, JACNIE_01225, JACNIE_01805, JACNIE_01850, JACNIE_09380, JACNIE_09435, JACNIE_09705, JACNIE_10005, JACNIE_01685, JACNIE_02580, JACNIE_03990, JACNIE_05080, JACNIE_06690, JACNIE_10525, JACNIE_05860, JACNIE_08625, JACNIE_02135, JACNIE_01565, JACNIE_08800, JACNIE_09895